# Terpenoid backbone biosynthesis - Prochlorococcus marinus NATL1A
KEGG pathway pme00900
Organism: Prochlorococcus marinus NATL1A (Prokaryotes > Bacteria > Cyanobacteriota > Prochlorococcus)
Genes are placed on KEGG's reference pathway by orthology. The organism may not use every step.
Class: Metabolism > Metabolism of terpenoids and polyketides

Terpenoids, also known as isoprenoids, are a large class of natural products consisting of isoprene (C5) units. There are two biosynthetic pathways, the mevalonate pathway and the non-mevalonate pathway or the MEP/DOXP pathway, for the terpenoid building blocks: isopentenyl diphosphate (IPP) and dimethylallyl diphosphate (DMAPP). The action of prenyltransferases then generates higher-order building blocks: geranyl diphosphate (GPP), farsenyl diphosphate (FPP), and geranylgeranyl diphosphate (GGPP), which are the precursors of monoterpenoids (C10), sesquiterpenoids (C15), and diterpenoids (C20), respectively. Condensation of these building blocks gives rise to the precursors of sterols (C30) and carotenoids (C40). The MEP/DOXP pathway is absent in higher animals and fungi, but in green plants the MEP/DOXP and mevalonate pathways co-exist in separate cellular compartments. The MEP/DOXP pathway, operating in the plastids, is responsible for the formation of essential oil monoterpenes and linalyl acetate, some sesquiterpenes, diterpenes, and carotenoids and phytol. The mevalonate pathway, operating in the cytosol, gives rise to triterpenes, sterols, and most sesquiterpenes.

C5 isoprenoid biosynthesis, non-mevalonate pathway (module M00096, partly present):
Step 1: D-Glyceraldehyde 3-phosphate + Pyruvate <=> 1-Deoxy-D-xylulose 5-phosphate. Pyruvate + D-Glyceraldehyde 3-phosphate <=> 1-Deoxy-D-xylulose 5-phosphate + CO2 (R05636, EC 2.2.1.7). Catalysed by 1-deoxy-D-xylulose-5-phosphate synthase: dxs (NATL1_09721).
Step 2: 1-Deoxy-D-xylulose 5-phosphate => 2-C-Methyl-D-erythritol 4-phosphate. 2-C-Methyl-D-erythritol 4-phosphate + NADP+ <=> 1-Deoxy-D-xylulose 5-phosphate + NADPH + H+ (R05688, EC 1.1.1.267). Catalysed by 1-deoxy-D-xylulose-5-phosphate reductoisomerase: dxr (NATL1_15911).
Step 3: 2-C-Methyl-D-erythritol 4-phosphate => 4-(Cytidine 5'-diphospho)-2-C-methyl-D-erythritol. 2-C-Methyl-D-erythritol 4-phosphate + CTP <=> 4-(Cytidine 5'-diphospho)-2-C-methyl-D-erythritol + Diphosphate (R05633, EC 2.7.7.60). Catalysed by 2-C-methyl-D-erythritol 4-phosphate cytidylyltransferase: ispD (NATL1_05091).
Step 4: 4-(Cytidine 5'-diphospho)-2-C-methyl-D-erythritol => 2-Phospho-4-(cytidine 5'-diphospho)-2-C-methyl-D-erythritol. 4-(Cytidine 5'-diphospho)-2-C-methyl-D-erythritol + ATP <=> 2-Phospho-4-(cytidine 5'-diphospho)-2-C-methyl-D-erythritol + ADP (R05634, EC 2.7.1.148). Catalysed by 4-diphosphocytidyl-2-C-methyl-D-erythritol kinase: ispE (NATL1_09481).
Step 5: 2-Phospho-4-(cytidine 5'-diphospho)-2-C-methyl-D-erythritol => 2-C-Methyl-D-erythritol 2,4-cyclodiphosphate. 2-Phospho-4-(cytidine 5'-diphospho)-2-C-methyl-D-erythritol <=> 2-C-Methyl-D-erythritol 2,4-cyclodiphosphate + CMP (R05637, EC 4.6.1.12). Catalysed by 2-C-methyl-D-erythritol 2,4-cyclodiphosphate synthase: trmD (NATL1_17001).
Step 6: 2-C-Methyl-D-erythritol 2,4-cyclodiphosphate => 1-Hydroxy-2-methyl-2-butenyl 4-diphosphate. 2-C-Methyl-D-erythritol 2,4-cyclodiphosphate + 2 Reduced ferredoxin <=> 1-Hydroxy-2-methyl-2-butenyl 4-diphosphate + H2O + 2 Oxidized ferredoxin (R08689, EC 1.17.7.1). Catalysed by (E)-4-hydroxy-3-methylbut-2-enyl-diphosphate synthase: gcpE (NATL1_07341). Alternatively: 1-Hydroxy-2-methyl-2-butenyl 4-diphosphate + H2O + Oxidized flavodoxin <=> 2-C-Methyl-D-erythritol 2,4-cyclodiphosphate + Reduced flavodoxin (R10859, EC 1.17.7.3). Catalysed by (E)-4-hydroxy-3-methylbut-2-enyl-diphosphate synthase: gcpE.
Step 7: 1-Hydroxy-2-methyl-2-butenyl 4-diphosphate => Isopentenyl diphosphate. 1-Hydroxy-2-methyl-2-butenyl 4-diphosphate + 2 Reduced ferredoxin + 2 H+ <=> Isopentenyl diphosphate + 2 Oxidized ferredoxin + H2O (R05884, EC 1.17.7.4). Catalysed by 4-hydroxy-3-methylbut-2-en-1-yl diphosphate reductase: lytB (NATL1_03421).
Step 8: Isopentenyl diphosphate <=> Dimethylallyl diphosphate. Reaction R01123. No gene is listed for this step.

C10-C20 isoprenoid biosynthesis, bacteria (module M00364, partly present):
Step 1: Dimethylallyl diphosphate + Isopentenyl diphosphate => Geranyl diphosphate. Dimethylallyl diphosphate + Isopentenyl diphosphate <=> Diphosphate + Geranyl diphosphate (R01658, EC 2.5.1.1). Catalysed by geranylgeranyl diphosphate synthase, type II: ispA (NATL1_15151).
Step 2: Geranyl diphosphate + Isopentenyl diphosphate => trans,trans-Farnesyl diphosphate. Geranyl diphosphate + Isopentenyl diphosphate <=> Diphosphate + trans,trans-Farnesyl diphosphate (R02003, EC 2.5.1.10). Catalysed by geranylgeranyl diphosphate synthase, type II: ispA.
Step 3: trans,trans-Farnesyl diphosphate + Isopentenyl diphosphate => Geranylgeranyl diphosphate. trans,trans-Farnesyl diphosphate + Isopentenyl diphosphate <=> Diphosphate + Geranylgeranyl diphosphate (R02061, EC 2.5.1.29). Catalysed by geranylgeranyl diphosphate synthase, type II: ispA.

Further reactions:
  trans-Anhydromevalonate 5-phosphate => Isopentenyl phosphate. trans-Anhydromevalonate 5-phosphate <=> Isopentenyl phosphate + CO2 (R12895, EC 4.1.1.126). Catalysed by flavin prenyltransferase: ubiX (NATL1_10431).
  1-Hydroxy-2-methyl-2-butenyl 4-diphosphate => Dimethylallyl diphosphate. Dimethylallyl diphosphate + 2 Oxidized ferredoxin + H2O <=> 1-Hydroxy-2-methyl-2-butenyl 4-diphosphate + 2 Reduced ferredoxin + 2 H+ (R08210, EC 1.17.7.4). Catalysed by 4-hydroxy-3-methylbut-2-en-1-yl diphosphate reductase: lytB.
  Geranyl diphosphate => all-trans-Nonaprenyl diphosphate. Geranyl diphosphate + 7 Isopentenyl diphosphate <=> all-trans-Nonaprenyl diphosphate + 7 Diphosphate (R09250, EC 2.5.1.84). Catalysed by all-trans-nonaprenyl-diphosphate synthase: sds (NATL1_06761).
  trans,trans-Farnesyl diphosphate => di-trans,poly-cis-Undecaprenyl diphosphate. trans,trans-Farnesyl diphosphate + 8 Isopentenyl diphosphate <=> di-trans,poly-cis-Undecaprenyl diphosphate + 8 Diphosphate (R06447, EC 2.5.1.31). Catalysed by undecaprenyl diphosphate synthase: uppS (NATL1_14881).
  Geranylgeranyl diphosphate => Phytyl diphosphate. Geranylgeranyl diphosphate + 3 H+ + 3 NADPH <=> Phytyl diphosphate + 3 NADP+ (R02063, EC 1.3.1.83). Catalysed by geranylgeranyl diphosphate/geranylgeranyl-bacteriochlorophyllide a reductase: chlP (NATL1_07961).
  Geranylgeranyl diphosphate => all-trans-Nonaprenyl diphosphate. Geranylgeranyl diphosphate + 5 Isopentenyl diphosphate <=> all-trans-Nonaprenyl diphosphate + 5 Diphosphate (R09251, EC 2.5.1.85). Catalysed by all-trans-nonaprenyl-diphosphate synthase: sds.
